# Nucleotide metabolism - Corynebacterium choanae
KEGG pathway ccho01232
Organism: Corynebacterium choanae (Prokaryotes > Bacteria > Actinomycetota > Corynebacterium)
Derived from the reference map by orthology, which does not show that the pathway is active here.
Class: Pathway map

Deoxyribonucleotide biosynthesis, ADP/GDP/CDP/UDP => dATP/dGTP/dCTP/dUTP (module M00053, complete in this genome):
Step 1: ADP => dADP. dADP + Thioredoxin disulfide + H2O <=> Thioredoxin + ADP (R02017, EC 1.17.4.1). Catalysed by ribonucleoside-diphosphate reductase alpha chain: nrdE2 (CCHOA_02270); ribonucleoside-diphosphate reductase beta chain: nrdF2 (CCHOA_09035).
Step 2: dADP <=> dATP. ATP + dADP <=> ADP + dATP (R01137, EC 2.7.4.6). Catalysed by nucleoside-diphosphate kinase: ndk (CCHOA_08645).
Step 3: New starting compound: GDP => dGDP. dGDP + Thioredoxin disulfide + H2O <=> GDP + Thioredoxin (R02019, EC 1.17.4.1). Catalysed by ribonucleoside-diphosphate reductase alpha chain: nrdE2; ribonucleoside-diphosphate reductase beta chain: nrdF2.
Step 4: dGDP <=> dGTP. ATP + dGDP <=> ADP + dGTP (R01857, EC 2.7.4.6). Catalysed by nucleoside-diphosphate kinase: ndk.
Step 5: New starting compound: CDP => dCDP. dCDP + Thioredoxin disulfide + H2O <=> Thioredoxin + CDP (R02024, EC 1.17.4.1). Catalysed by ribonucleoside-diphosphate reductase alpha chain: nrdE2; ribonucleoside-diphosphate reductase beta chain: nrdF2.
Step 6: dCDP <=> dCTP. ATP + dCDP <=> ADP + dCTP (R02326, EC 2.7.4.6). Catalysed by nucleoside-diphosphate kinase: ndk.
Step 7: New starting compound: UDP <=> dUDP. dUDP + Thioredoxin disulfide + H2O <=> Thioredoxin + UDP (R02018, EC 1.17.4.1). Catalysed by ribonucleoside-diphosphate reductase alpha chain: nrdE2; ribonucleoside-diphosphate reductase beta chain: nrdF2.
Step 8: dUDP <=> dUTP. ATP + dUDP <=> ADP + dUTP (R02331, EC 2.7.4.6). Catalysed by nucleoside-diphosphate kinase: ndk.

Pyrimidine deoxyribonucleotide biosynthesis, UDP => dTTP (module M00938, complete in this genome):
Step 1: UDP <=> dUDP. Reaction R02018 (nrdE2, nrdF2), as in step 7 of module M00053.
Step 2: dUDP <=> dUTP. Reaction R02331 (ndk), as in step 8 of module M00053.
Step 3: dUTP => dUMP. dUTP + H2O <=> dUMP + Diphosphate (R02100, EC 3.6.1.23). Catalysed by dUTP diphosphatase: dut (CCHOA_06680).
Step 4: dUMP => dTMP. dUMP + 5,10-Methylenetetrahydrofolate <=> Dihydrofolate + dTMP (R02101, EC 2.1.1.45). Catalysed by thymidylate synthase: thyA (CCHOA_03200). Alternatively: 5,10-Methylenetetrahydrofolate + dUMP + NADPH + H+ <=> Tetrahydrofolate + dTMP + NADP+ (R06613, EC 2.1.1.148). Catalysed by thymidylate synthase (FAD): thyX (CCHOA_07050).
Step 5: dTMP => dTDP. ATP + dTMP <=> ADP + dTDP (R02094, EC 2.7.4.9). Catalysed by dTMP kinase: tmk (CCHOA_02480).
Step 6: dTDP <=> dTTP. ATP + dTDP <=> ADP + dTTP (R02093, EC 2.7.4.6). Catalysed by nucleoside-diphosphate kinase: ndk.

Guanine ribonucleotide biosynthesis, IMP => GDP,GTP (module M00050, complete in this genome):
Step 1: IMP => Xanthosine 5'-phosphate. IMP + NAD+ + H2O <=> Xanthosine 5'-phosphate + NADH + H+ (R01130, EC 1.1.1.205). Catalysed by IMP dehydrogenase: CCHOA_09290, guaB3 (CCHOA_09295).
Step 2: Xanthosine 5'-phosphate => GMP. ATP + Xanthosine 5'-phosphate + Ammonia <=> AMP + Diphosphate + GMP (R01230, EC 6.3.5.2). Catalysed by GMP synthase (glutamine-hydrolysing): guaA1 (CCHOA_06040), guaA2 (CCHOA_09280). Alternatively: ATP + Xanthosine 5'-phosphate + L-Glutamine + H2O <=> AMP + Diphosphate + GMP + L-Glutamate (R01231, EC 6.3.5.2). Catalysed by GMP synthase (glutamine-hydrolysing): guaA1, guaA2.
Step 3: GMP <=> GDP. ATP + GMP <=> ADP + GDP (R00332, EC 2.7.4.8). Catalysed by guanylate kinase: gmk (CCHOA_06270).
Step 4: GDP <=> GTP. ATP + GDP <=> ADP + GTP (R00330, EC 2.7.4.6). Catalysed by nucleoside-diphosphate kinase: ndk.

Adenine ribonucleotide biosynthesis, IMP => ADP,ATP (module M00049, complete in this genome):
Step 1: IMP => N6-(1,2-Dicarboxyethyl)-AMP. GTP + IMP + L-Aspartate <=> GDP + Orthophosphate + N6-(1,2-Dicarboxyethyl)-AMP (R01135, EC 6.3.4.4). Catalysed by adenylosuccinate synthase: purA (CCHOA_01135).
Step 2: N6-(1,2-Dicarboxyethyl)-AMP => AMP. N6-(1,2-Dicarboxyethyl)-AMP <=> Fumarate + AMP (R01083, EC 4.3.2.2). Catalysed by adenylosuccinate lyase: purB (CCHOA_01875).
Step 3: AMP <=> ADP. ATP + AMP <=> 2 ADP (R00127, EC 2.7.4.3). Catalysed by adenylate kinase: adk (CCHOA_09545).
Step 4: ADP <=> ATP. ATP + NDP <=> ADP + Nucleoside triphosphate (R00331, EC 2.7.4.6). Catalysed by nucleoside-diphosphate kinase: ndk.

Pyrimidine ribonucleotide biosynthesis, UMP => UDP/UTP,CDP/CTP (module M00052, partly present):
Step 1: UMP <=> UDP. ATP + UMP <=> ADP + UDP (R00158, EC 2.7.4.22). Catalysed by uridylate kinase: pyrH (CCHOA_07345).
Step 2: UDP <=> UTP. ATP + UDP <=> ADP + UTP (R00156, EC 2.7.4.6). Catalysed by nucleoside-diphosphate kinase: ndk.
Step 3: UTP => CTP. Reaction R00571 or R00573. No gene is listed for this step.
Step 4: CTP <=> CDP. ATP + CDP <=> ADP + CTP (R00570, EC 2.7.4.6). Catalysed by nucleoside-diphosphate kinase: ndk.

Further reactions:
  Adenosine => Inosine. Adenosine + H2O <=> Inosine + Ammonia (R01560, EC 3.5.4.4). Catalysed by adenosine deaminase: CCHOA_09080; purine-nucleoside/S-methyl-5'-thioadenosine phosphorylase / adenosine deaminase: yfiH (CCHOA_07760).
  Inosine <=> Hypoxanthine. Inosine + Orthophosphate <=> Hypoxanthine + alpha-D-Ribose 1-phosphate (R01863, EC 2.4.2.1). Catalysed by purine-nucleoside phosphorylase: deoD (CCHOA_10225); purine-nucleoside/S-methyl-5'-thioadenosine phosphorylase / adenosine deaminase: yfiH.
  Guanosine <=> Guanine. Guanosine + Orthophosphate <=> Guanine + alpha-D-Ribose 1-phosphate (R02147, EC 2.4.2.1). Catalysed by purine-nucleoside phosphorylase: deoD; purine-nucleoside/S-methyl-5'-thioadenosine phosphorylase / adenosine deaminase: yfiH.
  AMP => Adenine. AMP + H2O <=> Adenine + D-Ribose 5-phosphate (R00182, EC 3.2.2.4). Catalysed by AMP nucleosidase: amn (CCHOA_00070).
  Adenine <=> AMP. AMP + Diphosphate <=> Adenine + 5-Phospho-alpha-D-ribose 1-diphosphate (R00190, EC 2.4.2.7). Catalysed by adenine phosphoribosyltransferase: apt (CCHOA_06480).
  Hypoxanthine => IMP. IMP + Diphosphate <=> Hypoxanthine + 5-Phospho-alpha-D-ribose 1-diphosphate (R01132, EC 2.4.2.8). Catalysed by hypoxanthine phosphoribosyltransferase: hpt (CCHOA_01595).
  GMP => IMP. IMP + Ammonia + NADP+ <=> GMP + NADPH + H+ (R01134, EC 1.7.1.7). Catalysed by GMP reductase: guaB2 (CCHOA_07640).
  dGTP => Deoxyguanosine. dGTP + H2O <=> Deoxyguanosine + Triphosphate (R01856, EC 3.1.5.1). Catalysed by dGTPase: dgt (CCHOA_08300).
  Deoxyguanosine <=> Guanine. Deoxyguanosine + Orthophosphate <=> Guanine + 2-Deoxy-D-ribose 1-phosphate (R01969, EC 2.4.2.1). Catalysed by purine-nucleoside phosphorylase: deoD.
  Guanine => GMP. GMP + Diphosphate <=> Guanine + 5-Phospho-alpha-D-ribose 1-diphosphate (R01229, EC 2.4.2.8). Catalysed by hypoxanthine phosphoribosyltransferase: hpt.
  dGMP <=> dGDP. ATP + dGMP <=> ADP + dGDP (R02090, EC 2.7.4.8). Catalysed by guanylate kinase: gmk.
  Uracil => UMP. UMP + Diphosphate <=> Uracil + 5-Phospho-alpha-D-ribose 1-diphosphate (R00966, EC 2.4.2.9). Catalysed by uracil phosphoribosyltransferase: upp (CCHOA_09055); pyrimidine operon attenuation protein / uracil phosphoribosyltransferase: pyrR (CCHOA_06310).
  Cytidine => Uridine. Cytidine + H2O <=> Uridine + Ammonia (R01878, EC 3.5.4.5). Catalysed by cytidine deaminase: cdd (CCHOA_01170).
  dUMP => dUDP. ATP + dUMP <=> ADP + dUDP (R02098, EC 2.7.4.9). Catalysed by dTMP kinase: tmk.
  Deoxycytidine => Deoxyuridine. Deoxycytidine + H2O <=> Deoxyuridine + Ammonia (R02485, EC 3.5.4.5). Catalysed by cytidine deaminase: cdd.
  dCTP => dUTP. dCTP + H2O <=> dUTP + Ammonia (R02325, EC 3.5.4.13). Catalysed by dCTP deaminase: dcd (CCHOA_00945).
  Thymidine <=> Thymine. Thymidine + Orthophosphate <=> Thymine + 2-Deoxy-D-ribose 1-phosphate (R01570, EC 2.4.2.4). Catalysed by thymidine phosphorylase: pdp (CCHOA_01175).
  dTTP => dTMP. dTTP + H2O <=> dTMP + Diphosphate (R11323, EC 3.6.1.-). Catalysed by nucleoside triphosphate pyrophosphatase: maf (CCHOA_02335).
  Adenosine <=> Adenine. Adenosine + Orthophosphate <=> Adenine + alpha-D-Ribose 1-phosphate (R01561, EC 2.4.2.1). Catalysed by purine-nucleoside phosphorylase: deoD; purine-nucleoside/S-methyl-5'-thioadenosine phosphorylase / adenosine deaminase: yfiH.
  Xanthine => Xanthosine 5'-phosphate. Xanthosine 5'-phosphate + Diphosphate <=> Xanthine + 5-Phospho-alpha-D-ribose 1-diphosphate (R02142, EC 2.4.2.8). Catalysed by hypoxanthine phosphoribosyltransferase: hpt.
  Xanthosine <=> Xanthine. Xanthosine + Orthophosphate <=> Xanthine + alpha-D-Ribose 1-phosphate (R02297, EC 2.4.2.1). Catalysed by purine-nucleoside phosphorylase: deoD.
  UTP => UMP. UTP + H2O <=> UMP + Diphosphate (R00662, EC 3.6.1.-). Catalysed by nucleoside triphosphate pyrophosphatase: maf.
  CTP => CMP. CTP + H2O <=> CMP + Diphosphate (R00515, EC 3.6.1.-). Catalysed by nucleoside triphosphate pyrophosphatase: maf.
  XTP => Xanthosine 5'-phosphate. XTP + H2O <=> Xanthosine 5'-phosphate + Diphosphate (R02720, EC 3.6.1.66). Catalysed by XTP/dITP diphosphohydrolase: rdgB (CCHOA_08920).
  dIDP <=> dITP. ATP + dIDP <=> ADP + dITP (R03530, EC 2.7.4.6). Catalysed by nucleoside-diphosphate kinase: ndk.
  dITP => 2'-Deoxyinosine 5'-phosphate. dITP + H2O <=> 2'-Deoxyinosine 5'-phosphate + Diphosphate (R03531, EC 3.6.1.66). Catalysed by XTP/dITP diphosphohydrolase: rdgB.
  Deoxyinosine <=> Hypoxanthine. Deoxyinosine + Orthophosphate <=> Hypoxanthine + 2-Deoxy-D-ribose 1-phosphate (R02748, EC 2.4.2.1). Catalysed by purine-nucleoside phosphorylase: deoD.
  IDP <=> ITP. ATP + IDP <=> ADP + ITP (R00722, EC 2.7.4.6). Catalysed by nucleoside-diphosphate kinase: ndk.
  dAMP <=> dADP. ATP + dAMP <=> ADP + dADP (R01547, EC 2.7.4.3). Catalysed by adenylate kinase: adk.
  Deoxyadenosine => Deoxyinosine. Deoxyadenosine + H2O <=> Deoxyinosine + Ammonia (R02556, EC 3.5.4.4). Catalysed by adenosine deaminase: CCHOA_09080.
  Deoxyadenosine <=> Adenine. Deoxyadenosine + Orthophosphate <=> Adenine + 2-Deoxy-D-ribose 1-phosphate (R02557, EC 2.4.2.1). Catalysed by purine-nucleoside phosphorylase: deoD.

Modules complete in this genome:
  Adenine ribonucleotide biosynthesis, IMP => ADP,ATP (M00049)
  Guanine ribonucleotide biosynthesis, IMP => GDP,GTP (M00050)
  Deoxyribonucleotide biosynthesis, ADP/GDP/CDP/UDP => dATP/dGTP/dCTP/dUTP (M00053)
  Pyrimidine deoxyribonucleotide biosynthesis, UDP => dTTP (M00938)
